A KEGG organism pathway
Organism: Escherichia coli SMS-3-5 (environmental) (Prokaryotes > Bacteria > Enterobacteria > Escherichia)
The steps and any description are KEGG's general ones. This genome's genes are matched to them by orthology.

Reactions
- 5-Fluoromuconolactone => 2-Maleylacetate. 5-Fluoromuconolactone + H2O <=> 2-Maleylacetate + Hydrofluoric acid (R08120, EC 3.1.1.45). Catalysed by carboxymethylenebutenolidase: EcSMS35_4206, EcSMS35_3286.
- 4-Fluoromuconolactone => 2-Maleylacetate. 4-Fluoromuconolactone + H2O <=> 2-Maleylacetate + Hydrofluoric acid (R08121, EC 3.1.1.45). Catalysed by carboxymethylenebutenolidase: EcSMS35_4206, EcSMS35_3286.

This pathway is Fluorobenzoate degradation - Escherichia coli SMS-3-5 (environmental).
KEGG pathway ecm00364
Class: Metabolism > Xenobiotics biodegradation and metabolism
